A KEGG organism pathway
Organism: Halanaeroarchaeum sulfurireducens M27-SA2 (Prokaryotes > Archaea > Methanobacteriota > Halanaeroarchaeum)
Genes are placed on KEGG's reference pathway by orthology. The organism may not use every step.

Reactions
* L-Asparaginyl-tRNA(Asn) => L-Aspartyl-tRNA(Asn). L-Asparaginyl-tRNA(Asn) + L-Glutamate + Orthophosphate + ADP <=> L-Aspartyl-tRNA(Asn) + L-Glutamine + ATP + H2O (R04212, EC 6.3.5.6). Catalysed by aspartyl-tRNA(Asn)/glutamyl-tRNA(Gln) amidotransferase subunit A: gatA (HLASA_1302); aspartyl-tRNA(Asn)/glutamyl-tRNA(Gln) amidotransferase subunit B: gatB (HLASA_0646); aspartyl-tRNA(Asn)/glutamyl-tRNA(Gln) amidotransferase subunit C: gatC (HLASA_1303).
* Glutaminyl-tRNA => L-Glutamyl-tRNA(Gln). Glutaminyl-tRNA + L-Glutamate + Orthophosphate + ADP <=> L-Glutamyl-tRNA(Gln) + L-Glutamine + ATP + H2O (R03905, EC 6.3.5.7). Catalysed by aspartyl-tRNA(Asn)/glutamyl-tRNA(Gln) amidotransferase subunit A: gatA; aspartyl-tRNA(Asn)/glutamyl-tRNA(Gln) amidotransferase subunit B: gatB; aspartyl-tRNA(Asn)/glutamyl-tRNA(Gln) amidotransferase subunit C: gatC.
* L-Glutamate => L-Glutamyl-tRNA(Glu). tRNA(Glu) + L-Glutamate + ATP <=> L-Glutamyl-tRNA(Glu) + Diphosphate + AMP (R05578, EC 6.1.1.17). Catalysed by glutamyl-tRNA synthetase: gltX (HLASA_1433).

Other genes on the map
* HLASA_0336: tRNA-Ala [K14218]
* HLASA_1142: tRNA-Ala [K14218]
* HLASA_2055: tRNA-Ala [K14218]
* HLASA_0279: tRNA-Arg [K14219]
* HLASA_0473: tRNA-Arg [K14219]
* HLASA_1065: tRNA-Arg [K14219]
* HLASA_1463: tRNA-Arg [K14219]
* HLASA_2158: tRNA-Arg [K14219]
* HLASA_0466: tRNA-Asn [K14220]
* HLASA_0495: tRNA-Asp [K14221]
* HLASA_2049: tRNA-Cys [K14222]
* HLASA_0011: tRNA-Gln [K14223]
* HLASA_0774: tRNA-Gln [K14223]
* HLASA_1264: tRNA-Glu [K14224]
* HLASA_1560: tRNA-Glu [K14224]
* HLASA_1473: tRNA-Gly [K14225]
* HLASA_1782: tRNA-Gly [K14225]
* HLASA_1956: tRNA-Gly [K14225]
* HLASA_0156: tRNA-His [K14226]
* HLASA_1915: tRNA-Ile [K14227]
* HLASA_1369: tRNA-Leu [K14228]
* HLASA_1407: tRNA-Leu [K14228]
* HLASA_1448: tRNA-Leu [K14228]
* HLASA_1607: tRNA-Leu [K14228]
* HLASA_1924: tRNA-Leu [K14228]
* HLASA_0246: tRNA-Lys [K14229]
* HLASA_1358: tRNA-Lys [K14229]
* HLASA_0465: tRNA-Met [K14230]
* HLASA_0809: tRNA-Met [K14230]
* HLASA_0836: tRNA-Met [K14230]
* HLASA_1719: tRNA-Met [K14230]
* HLASA_0445: tRNA-Phe [K14231]
* HLASA_0149: tRNA-Pro [K14232]
* HLASA_0189: tRNA-Pro [K14232]
* HLASA_1750: tRNA-Pro [K14232]
* HLASA_0237: tRNA-Ser [K14233]
* HLASA_0553: tRNA-Ser [K14233]
* HLASA_1453: tRNA-Ser [K14233]
* HLASA_1620: tRNA-Ser [K14233]
* HLASA_0870: tRNA-Thr [K14234]
* HLASA_0984: tRNA-Thr [K14234]
* HLASA_1960: tRNA-Thr [K14234]
* HLASA_0544: tRNA-Tyr [K14236]
* HLASA_0483: tRNA-Val [K14237]
* HLASA_1689: tRNA-Val [K14237]
* HLASA_1727: tRNA-Val [K14237]

This pathway is Aminoacyl-tRNA biosynthesis - Halanaeroarchaeum sulfurireducens M27-SA2.
KEGG pathway hsf00970
Class: Genetic Information Processing > Translation
